Terpenoid backbone biosynthesis in Enterobacter cloacae subsp. cloacae ENHKU01
Subsystem of Path2Models BMID000000142798, a genome-scale metabolic model of Enterobacter cloacae subsp. cloacae ENHKU01. It holds 16 reactions and 13 genes.
The model assigns no subsystems; reactions are grouped by the KEGG pathway of their KEGG reaction, so a group may be only a fragment of its pathway. Arrows are two-way because the pipeline did not curate directions.

1. Acetyl-CoA:acetyl-CoA C-acetyltransferase, EC 2.3.1.16, 2.3.1.9
   CoA + acetoacetyl-CoA(4-) <-> 2 acetyl-CoA(4-)  (intracellular)
   Genes: ECENHK_09225 or ECENHK_18080

2. 1-Deoxy-D-xylulose-5-phosphate pyruvate-lyase (carboxylating), EC 2.2.1.7
   H(+) + pyruvate + D-glyceraldehyde 3-phosphate <-> CO(2) + 1-deoxy-D-xylulose 5-phosphate(2-)  (intracellular)
   Genes: ECENHK_05055

3. 1-Deoxy-D-xylulose-5-phosphate isomeroreductase, EC 1.1.1.267
   H(+) + NADPH + 1-deoxy-D-xylulose 5-phosphate(2-) <-> 2-C-methyl-D-erythritol 4-phosphate(2-) + NADP(+)  (intracellular)
   Genes: ECENHK_04315

4. CTP: 2-C-Methyl-D-erythritol 4-phosphate cytidylyltransferase, EC 2.7.7.60
   H(+) + diphosphate(3-) + 4-CDP-2-C-methyl-D-erythritol(2-) <-> H(+) + 2-C-methyl-D-erythritol 4-phosphate(2-) + CTP(3-)  (intracellular)
   Genes: ECENHK_17715

5. dimethyallyl diphosphate:NADP+ oxidoreductase, EC 1.17.1.2
   Dimethylallyl diphosphate + H2O + NADP(+) <-> H(+) + NADPH + 1-hydroxy-2-methyl-2-(E)-butenyl 4-diphosphate  (intracellular)
   Genes: ECENHK_03570

6. (E)-4-hydroxy-3-methylbut-2-en-1-yl-diphosphate:oxidized ferredoxin oxidoreductase (hydrating), EC 1.17.7.1
   H(+) + 2-C-methyl-D-erythritol 2,4-cyclic diphosphate(2-) + 2 reduced ferredoxin <-> 2 oxidized ferredoxin + H2O + 1-hydroxy-2-methyl-2-(E)-butenyl 4-diphosphate  (intracellular)
   Genes: ECENHK_16430

7. R08210, EC 1.17.1.2
   Dimethylallyl diphosphate + H2O + NAD(+) <-> H(+) + NADH(2-) + 1-hydroxy-2-methyl-2-(E)-butenyl 4-diphosphate  (intracellular)
   Genes: ECENHK_03570

8. isopentenyl-diphosphate:NAD(P)+ oxidoreductase, EC 1.17.1.2
   H2O + NADP(+) + Isopentenyl diphosphate <-> H(+) + NADPH + 1-hydroxy-2-methyl-2-(E)-butenyl 4-diphosphate  (intracellular)
   Genes: ECENHK_03570

9. isopentenyl-diphosphate:NAD+ oxidoreductase, EC 1.17.1.2
   H2O + NAD(+) + Isopentenyl diphosphate <-> H(+) + NADH(2-) + 1-hydroxy-2-methyl-2-(E)-butenyl 4-diphosphate  (intracellular)
   Genes: ECENHK_03570

10. ATP:4-(Cytidine 5'-diphospho)-2-C-methyl-D-erythritol 2-phosphotransferase, EC 2.7.1.148
   H(+) + 4-CDP-2-C-methyl-D-erythritol 2-phosphate + ADP <-> 4-CDP-2-C-methyl-D-erythritol(2-) + ATP  (intracellular)
   Genes: ECENHK_13000

11. 2-Phospho-4-(cytidine 5'-diphospho)-2-C-methyl-D-erythritol CMP-lyase (cyclizing), EC 4.6.1.12
   4-CDP-2-C-methyl-D-erythritol 2-phosphate <-> 2-C-methyl-D-erythritol 2,4-cyclic diphosphate(2-) + CMP  (intracellular)
   Genes: ECENHK_17710

12. Isopentenyl-diphosphate delta3-delta2-isomerase, EC 5.3.3.2
   Dimethylallyl diphosphate <-> Isopentenyl diphosphate  (intracellular)
   Genes: ECENHK_18240

13. GPPSYN-RXN, EC 2.5.1.1, 2.5.1.10, 2.5.1.29
   Dimethylallyl diphosphate + Isopentenyl diphosphate <-> Geranyl diphosphate + diphosphate(3-)  (intracellular)
   Genes: ECENHK_05060

14. Geranyl-diphosphate:isopentenyl-diphosphate geranyltrans-transferase, EC 2.5.1.1, 2.5.1.10, 2.5.1.29
   Geranyl diphosphate + Isopentenyl diphosphate <-> diphosphate(3-) + Farnesyl diphosphate  (intracellular)
   Genes: ECENHK_05060

15. (2E,6E)-farnesyl-diphosphate:isopentenyl-diphosphate cistransferase (adding 8 isopentenyl units), EC 2.5.1.31
   Farnesyl diphosphate + 8 Isopentenyl diphosphate <-> 8 diphosphate(3-) + Undecaprenyl diphosphate  (intracellular)
   Genes: ECENHK_04320

16. (2E,6E)-farnesyl-diphosphate:isopentenyl-diphosphate farnesyltranstransferase (adding 5 isopentenyl units), EC 2.5.1.90
   Farnesyl diphosphate + 5 Isopentenyl diphosphate <-> 5 diphosphate(3-) + all-trans-Octaprenyl diphosphate  (intracellular)
   Genes: ECENHK_19655

Genes: ECENHK_09225, ECENHK_18080, ECENHK_05055, ECENHK_04315, ECENHK_17715, ECENHK_13000, ECENHK_17710, ECENHK_16430, ECENHK_03570, ECENHK_18240, ECENHK_05060, ECENHK_04320, ECENHK_19655